Exchange/demand reaction in Faecalibacterium prausnitzii M21/2 (part 2 of 2)
Subsystem of Faecalibacterium prausnitzii M21/2 (Venkateshwaran-32/microbiome_butyrate_production_research-), a genome-scale metabolic model of Faecalibacterium prausnitzii M21/2. It holds 438 reactions and 120 genes.

reaction | equation | compartment | EC | gene rule | PMID
released mucin-type O-glycan No 30 exchange | released mucin-type O-glycan No 30 ⇌ | extracellular | - | exchange_reaction | -
mucin-type O-glycan No 31 exchange | mucin-type O-glycan No 31 ⇌ | extracellular | - | exchange_reaction | -
released mucin-type O-glycan No 31 exchange | released mucin-type O-glycan No 31 ⇌ | extracellular | - | exchange_reaction | -
mucin-type O-glycan No 32 exchange | mucin-type O-glycan No 32 ⇌ | extracellular | - | exchange_reaction | -
released mucin-type O-glycan No 32 exchange | released mucin-type O-glycan No 32 ⇌ | extracellular | - | exchange_reaction | -
mucin-type O-glycan No 34 exchange | mucin-type O-glycan No 34 ⇌ | extracellular | - | exchange_reaction | -
released mucin-type O-glycan No 34 exchange | released mucin-type O-glycan No 34 ⇌ | extracellular | - | exchange_reaction | -
mucin-type O-glycan No 35 exchange | mucin-type O-glycan No 35 ⇌ | extracellular | - | exchange_reaction | -
released mucin-type O-glycan No 35 exchange | released mucin-type O-glycan No 35 ⇌ | extracellular | - | exchange_reaction | -
mucin-type O-glycan No 36 exchange | mucin-type O-glycan No 36 ⇌ | extracellular | - | exchange_reaction | -
released mucin-type O-glycan No 36 exchange | released mucin-type O-glycan No 36 ⇌ | extracellular | - | exchange_reaction | -
mucin-type O-glycan No 39 exchange | mucin-type O-glycan No 39 ⇌ | extracellular | - | exchange_reaction | -
released mucin-type O-glycan No 39 exchange | released mucin-type O-glycan No 39 ⇌ | extracellular | - | exchange_reaction | -
released mucin-type O-glycan No 3 exchange | released mucin-type O-glycan No 3 ⇌ | extracellular | - | exchange_reaction | -
mucin-type O-glycan No 4 exchange | mucin-type O-glycan No 4 ⇌ | extracellular | - | exchange_reaction | -
mucin-type O-glycan No 42 exchange | mucin-type O-glycan No 42 ⇌ | extracellular | - | exchange_reaction | -
released mucin-type O-glycan No 42 exchange | released mucin-type O-glycan No 42 ⇌ | extracellular | - | exchange_reaction | -
mucin-type O-glycan No 45 exchange | mucin-type O-glycan No 45 ⇌ | extracellular | - | exchange_reaction | -
released mucin-type O-glycan No 45 exchange | released mucin-type O-glycan No 45 ⇌ | extracellular | - | exchange_reaction | -
mucin-type O-glycan No 46 exchange | mucin-type O-glycan No 46 ⇌ | extracellular | - | exchange_reaction | -
released mucin-type O-glycan No 46 exchange | released mucin-type O-glycan No 46 ⇌ | extracellular | - | exchange_reaction | -
mucin-type O-glycan No 48 exchange | mucin-type O-glycan No 48 ⇌ | extracellular | - | exchange_reaction | -
released mucin-type O-glycan No 48 exchange | released mucin-type O-glycan No 48 ⇌ | extracellular | - | exchange_reaction | -
released mucin-type O-glycan No 4 exchange | released mucin-type O-glycan No 4 ⇌ | extracellular | - | exchange_reaction | -
mucin-type O-glycan No 5 exchange | mucin-type O-glycan No 5 ⇌ | extracellular | - | exchange_reaction | -
mucin-type O-glycan No 51 exchange | mucin-type O-glycan No 51 ⇌ | extracellular | - | exchange_reaction | -
released mucin-type O-glycan No 51 exchange | released mucin-type O-glycan No 51 ⇌ | extracellular | - | exchange_reaction | -
mucin-type O-glycan No 53 exchange | mucin-type O-glycan No 53 ⇌ | extracellular | - | exchange_reaction | -
released mucin-type O-glycan No 53 exchange | released mucin-type O-glycan No 53 ⇌ | extracellular | - | exchange_reaction | -
mucin-type O-glycan No 55 exchange | mucin-type O-glycan No 55 ⇌ | extracellular | - | exchange_reaction | -
released mucin-type O-glycan No 55 exchange | released mucin-type O-glycan No 55 ⇌ | extracellular | - | exchange_reaction | -
mucin-type O-glycan No 56 exchange | mucin-type O-glycan No 56 ⇌ | extracellular | - | exchange_reaction | -
released mucin-type O-glycan No 56 exchange | released mucin-type O-glycan No 56 ⇌ | extracellular | - | exchange_reaction | -
mucin-type O-glycan No 57 exchange | mucin-type O-glycan No 57 ⇌ | extracellular | - | exchange_reaction | -
released mucin-type O-glycan No 57 exchange | released mucin-type O-glycan No 57 ⇌ | extracellular | - | exchange_reaction | -
mucin-type O-glycan No 58 exchange | mucin-type O-glycan No 58 ⇌ | extracellular | - | exchange_reaction | -
released mucin-type O-glycan No 58 exchange | released mucin-type O-glycan No 58 ⇌ | extracellular | - | exchange_reaction | -
released mucin-type O-glycan No 5 exchange | released mucin-type O-glycan No 5 ⇌ | extracellular | - | exchange_reaction | -
mucin-type O-glycan No 6 exchange | mucin-type O-glycan No 6 ⇌ | extracellular | - | exchange_reaction | -
mucin-type O-glycan No 61 exchange | mucin-type O-glycan No 61 ⇌ | extracellular | - | exchange_reaction | -
released mucin-type O-glycan No 61 exchange | released mucin-type O-glycan No 61 ⇌ | extracellular | - | exchange_reaction | -
mucin-type O-glycan No 64 exchange | mucin-type O-glycan No 64 ⇌ | extracellular | - | exchange_reaction | -
released mucin-type O-glycan No 64 exchange | released mucin-type O-glycan No 64 ⇌ | extracellular | - | exchange_reaction | -
mucin-type O-glycan No 65 exchange | mucin-type O-glycan No 65 ⇌ | extracellular | - | exchange_reaction | -
released mucin-type O-glycan No 65 exchange | released mucin-type O-glycan No 65 ⇌ | extracellular | - | exchange_reaction | -
mucin-type O-glycan No 66 exchange | mucin-type O-glycan No 66 ⇌ | extracellular | - | exchange_reaction | -
released mucin-type O-glycan No 66 exchange | released mucin-type O-glycan No 66 ⇌ | extracellular | - | exchange_reaction | -
mucin-type O-glycan No 68 exchange | mucin-type O-glycan No 68 ⇌ | extracellular | - | exchange_reaction | -
released mucin-type O-glycan No 68 exchange | released mucin-type O-glycan No 68 ⇌ | extracellular | - | exchange_reaction | -
mucin-type O-glycan No 69 exchange | mucin-type O-glycan No 69 ⇌ | extracellular | - | exchange_reaction | -
released mucin-type O-glycan No 69 exchange | released mucin-type O-glycan No 69 ⇌ | extracellular | - | exchange_reaction | -
released mucin-type O-glycan No 6 exchange | released mucin-type O-glycan No 6 ⇌ | extracellular | - | exchange_reaction | -
mucin-type O-glycan No 70 exchange | mucin-type O-glycan No 70 ⇌ | extracellular | - | exchange_reaction | -
released mucin-type O-glycan No 70 exchange | released mucin-type O-glycan No 70 ⇌ | extracellular | - | exchange_reaction | -
mucin-type O-glycan No 71 exchange | mucin-type O-glycan No 71 ⇌ | extracellular | - | exchange_reaction | -
released mucin-type O-glycan No 71 exchange | released mucin-type O-glycan No 71 ⇌ | extracellular | - | exchange_reaction | -
mucin-type O-glycan No 72 exchange | mucin-type O-glycan No 72 ⇌ | extracellular | - | exchange_reaction | -
released mucin-type O-glycan No 72 exchange | released mucin-type O-glycan No 72 ⇌ | extracellular | - | exchange_reaction | -
mucin-type O-glycan No 74 exchange | mucin-type O-glycan No 74 ⇌ | extracellular | - | exchange_reaction | -
released mucin-type O-glycan No 74 exchange | released mucin-type O-glycan No 74 ⇌ | extracellular | - | exchange_reaction | -
mucin-type O-glycan No 75 exchange | mucin-type O-glycan No 75 ⇌ | extracellular | - | exchange_reaction | -
released mucin-type O-glycan No 75 exchange | released mucin-type O-glycan No 75 ⇌ | extracellular | - | exchange_reaction | -
mucin-type O-glycan No 77 exchange | mucin-type O-glycan No 77 ⇌ | extracellular | - | exchange_reaction | -
released mucin-type O-glycan No 77 exchange | released mucin-type O-glycan No 77 ⇌ | extracellular | - | exchange_reaction | -
mucin-type O-glycan No 78 exchange | mucin-type O-glycan No 78 ⇌ | extracellular | - | exchange_reaction | -
released mucin-type O-glycan No 78 exchange | released mucin-type O-glycan No 78 ⇌ | extracellular | - | exchange_reaction | -
mucin-type O-glycan No 79 exchange | mucin-type O-glycan No 79 ⇌ | extracellular | - | exchange_reaction | -
released mucin-type O-glycan No 79 exchange | released mucin-type O-glycan No 79 ⇌ | extracellular | - | exchange_reaction | -
mucin-type O-glycan No 80 exchange | mucin-type O-glycan No 80 ⇌ | extracellular | - | exchange_reaction | -
released mucin-type O-glycan No 80 exchange | released mucin-type O-glycan No 80 ⇌ | extracellular | - | exchange_reaction | -
mucin-type O-glycan No 81 exchange | mucin-type O-glycan No 81 ⇌ | extracellular | - | exchange_reaction | -
released mucin-type O-glycan No 81 exchange | released mucin-type O-glycan No 81 ⇌ | extracellular | - | exchange_reaction | -
mucin-type O-glycan No 82 exchange | mucin-type O-glycan No 82 ⇌ | extracellular | - | exchange_reaction | -
released mucin-type O-glycan No 82 exchange | released mucin-type O-glycan No 82 ⇌ | extracellular | - | exchange_reaction | -
mucin-type O-glycan No 83 exchange | mucin-type O-glycan No 83 ⇌ | extracellular | - | exchange_reaction | -
released mucin-type O-glycan No 83 exchange | released mucin-type O-glycan No 83 ⇌ | extracellular | - | exchange_reaction | -
mucin-type O-glycan No 84 exchange | mucin-type O-glycan No 84 ⇌ | extracellular | - | exchange_reaction | -
released mucin-type O-glycan No 84 exchange | released mucin-type O-glycan No 84 ⇌ | extracellular | - | exchange_reaction | -
mucin-type O-glycan No 85 exchange | mucin-type O-glycan No 85 ⇌ | extracellular | - | exchange_reaction | -
released mucin-type O-glycan No 85 exchange | released mucin-type O-glycan No 85 ⇌ | extracellular | - | exchange_reaction | -
mucin-type O-glycan No 90 exchange | mucin-type O-glycan No 90 ⇌ | extracellular | - | exchange_reaction | -
released mucin-type O-glycan No 90 exchange | released mucin-type O-glycan No 90 ⇌ | extracellular | - | exchange_reaction | -
mucin-type O-glycan No 91 exchange | mucin-type O-glycan No 91 ⇌ | extracellular | - | exchange_reaction | -
released mucin-type O-glycan No 91 exchange | released mucin-type O-glycan No 91 ⇌ | extracellular | - | exchange_reaction | -
mucin-type O-glycan No 92 exchange | mucin-type O-glycan No 92 ⇌ | extracellular | - | exchange_reaction | -
released mucin-type O-glycan No 92 exchange | released mucin-type O-glycan No 92 ⇌ | extracellular | - | exchange_reaction | -
mucin-type O-glycan No 93 exchange | mucin-type O-glycan No 93 ⇌ | extracellular | - | exchange_reaction | -
released mucin-type O-glycan No 93 exchange | released mucin-type O-glycan No 93 ⇌ | extracellular | - | exchange_reaction | -
mucin-type O-glycan No 94 exchange | mucin-type O-glycan No 94 ⇌ | extracellular | - | exchange_reaction | -
released mucin-type O-glycan No 94 exchange | released mucin-type O-glycan No 94 ⇌ | extracellular | - | exchange_reaction | -
mucin-type O-glycan No 95 exchange | mucin-type O-glycan No 95 ⇌ | extracellular | - | exchange_reaction | -
released mucin-type O-glycan No 95 exchange | released mucin-type O-glycan No 95 ⇌ | extracellular | - | exchange_reaction | -
mucin-type O-glycan No 96 exchange | mucin-type O-glycan No 96 ⇌ | extracellular | - | exchange_reaction | -
released mucin-type O-glycan No 96 exchange | released mucin-type O-glycan No 96 ⇌ | extracellular | - | exchange_reaction | -
mucin-type O-glycan No 97 exchange | mucin-type O-glycan No 97 ⇌ | extracellular | - | exchange_reaction | -
released mucin-type O-glycan No 97 exchange | released mucin-type O-glycan No 97 ⇌ | extracellular | - | exchange_reaction | -
mucin-type O-glycan No 98 exchange | mucin-type O-glycan No 98 ⇌ | extracellular | - | exchange_reaction | -
released mucin-type O-glycan No 98 exchange | released mucin-type O-glycan No 98 ⇌ | extracellular | - | exchange_reaction | -
mucin-type O-glycan No 99 exchange | mucin-type O-glycan No 99 ⇌ | extracellular | - | exchange_reaction | -
released mucin-type O-glycan No 99 exchange | released mucin-type O-glycan No 99 ⇌ | extracellular | - | exchange_reaction | -
T antigen (core 1) exchange | T antigen (core 1) ⇌ | extracellular | - | exchange_reaction | -
Tn_antigen (mucin O-glycan) exchange | Tn antigen ⇌ | extracellular | - | exchange_reaction | -
N-acetylgalactosamine exchange | N-acetyl-D-galactosamine ⇌ | extracellular | - | exchange_reaction | -
N-Acetyl-D-glucosamine exchange | N-acetyl-D-glucosamine ⇌ | extracellular | - | exchange_reaction | -
N-Acetylneuraminate exchange | N-acetylneuraminate ⇌ | extracellular | - | exchange_reaction | -
Alpha-2,6-N-acetylneuraminate-N-acetylgalactosamine exchange | Alpha-2,6-N-acetylneuraminate-N-acetylgalactosamine ⇌ | extracellular | - | exchange_reaction | -
Beta-1,3-N-acetylglucosamine-N-acetylgalactosamine exchange | Beta-1,3-N-acetylglucosamine-N-acetylgalactosamine ⇌ | extracellular | - | exchange_reaction | -
Beta-1,6-N-acetylglucosamine-N-acetylgalactosamine exchange | Beta-1,6-N-acetylglucosamine-N-acetylgalactosamine ⇌ | extracellular | - | exchange_reaction | -
Core2 (mucin O-glycan) exchange | Core 2 ⇌ | extracellular | - | exchange_reaction | -
released Core 2 exchange | released Core 2 ⇌ | extracellular | - | exchange_reaction | -
Core3 (mucin O-glycan) exchange | Core 3 ⇌ | extracellular | - | exchange_reaction | -
Core6 (mucin O-glycan) exchange | Core 6 ⇌ | extracellular | - | exchange_reaction | -
Core 8 exchange | Core 8 ⇌ | extracellular | - | exchange_reaction | -
F1alpha (mucin O-glycan) exchange | F1alpha ⇌ | extracellular | - | exchange_reaction | -
released F1alpha antigen exchange | released F1alpha antigen ⇌ | extracellular | - | exchange_reaction | -
exchange reaction for D-Galactose | D-Galactose ⇌ | extracellular | - | exchange_reaction | -
Alpha-1,3-Galactose-N-acetylgalactosamine exchange | Alpha-1,3-Galactose-N-acetylgalactosamine ⇌ | extracellular | - | exchange_reaction | -
Beta-1,3-Galactose-N-acetylgalactosamine exchange | Beta-1,3-Galactose-N-acetylgalactosamine ⇌ | extracellular | - | exchange_reaction | -
Galacto-N-biose exchange | Galacto-N-biose ⇌ | extracellular | - | exchange_reaction | -
exchange reaction for proton | H+ ⇌ | extracellular | - | exchange_reaction | -
H2O exchange | H2O ⇌ | extracellular | - | exchange_reaction | -
sialyl-Tn antigen exchange | sialyl-Tn antigen ⇌ | extracellular | - | exchange_reaction | -
DNA replication | → DNA replication | cytoplasm | - | g.1374.peg.1472 and g.1374.peg.1531 and g.1374.peg.1890 and unknown gene and g.1374.peg.1069 and g.1374.peg.306 and g.1374.peg.2453 and g.1374.peg.2769 and (g.1374.peg.817 or g.1374.peg.2568) and (g.1374.peg.753 or g.1374.peg.360 or g.1374.peg.215 or g.1374.peg.1911) and g.1374.peg.1745 and g.1374.peg.1033 and unknown gene and g.1374.peg.1277 and (g.1374.peg.2337 or g.1374.peg.2569 or g.1374.peg.1314 or g.1374.peg.115 or g.1374.peg.77 or g.1374.peg.1338 or g.1374.peg.1018 or g.1374.peg.2476 or g.1374.peg.687 or g.1374.peg.1805 or g.1374.peg.2613 or g.1374.peg.715) and unknown gene and g.1374.peg.1294 and g.1374.peg.163 and g.1374.peg.871 and g.1374.peg.159 and g.1374.peg.1084 and unknown gene and (g.1374.peg.1802 or g.1374.peg.204) | -
Protein biosynthesis | → Protein biosynthesis | cytoplasm | - | g.1374.peg.2014 and g.1374.peg.1743 and g.1374.peg.1356 and unknown genes and g.1374.peg.2449 and g.1374.peg.620 and g.1374.peg.945 and g.1374.peg.1118 and g.1374.peg.2737 and g.1374.peg.2015 and g.1374.peg.1655 and unknown gene and g.1374.peg.2701 and g.1374.peg.2734 and g.1374.peg.2103 and g.1374.peg.485 and g.1374.peg.1835 and g.1374.peg.1998 and g.1374.peg.1951 and g.1374.peg.680 and g.1374.peg.1449 and g.1374.peg.2196 and g.1374.peg.966 and g.1374.peg.934 and g.1374.peg.2123 and g.1374.peg.2573 and g.1374.peg.2595 and g.1374.peg.138 and g.1374.peg.2231 and g.1374.peg.2363 and g.1374.peg.2323 and g.1374.peg.1413 and g.1374.peg.2100 and g.1374.peg.2246 and g.1374.peg.2551 and g.1374.peg.100 and g.1374.peg.1286 and g.1374.peg.558 and g.1374.peg.1010 and g.1374.peg.2681 and unknown gene and g.1374.peg.132 and g.1374.peg.2655 and g.1374.peg.983 and unknown gene and g.1374.peg.2468 and g.1374.peg.2706 and g.1374.peg.2072 and unknown gene and g.1374.peg.752 and g.1374.peg.2353 and g.1374.peg.2469 and g.1374.peg.1732 and g.1374.peg.2579 and g.1374.peg.463 and g.1374.peg.2049 and g.1374.peg.452 and g.1374.peg.824 and g.1374.peg.581 and g.1374.peg.2382 and g.1374.peg.1278 and g.1374.peg.1272 and g.1374.peg.2387 and g.1374.peg.461 and g.1374.peg.965 and g.1374.peg.372 and g.1374.peg.305 and g.1374.peg.2620 and unknown gene and g.1374.peg.2546 and g.1374.peg.2339 and g.1374.peg.718 and g.1374.peg.422 and g.1374.peg.2252 and g.1374.peg.1426 and g.1374.peg.302 | -
RNA transcription | → RNA transcription | cytoplasm | - | g.1374.peg.960 and unknown gene and g.1374.peg.146 and g.1374.peg.2678 and g.1374.peg.2005 and g.1374.peg.2690 and unknown gene and g.1374.peg.1101 and g.1374.peg.1520 and g.1374.peg.1190 and g.1374.peg.1046 and (g.1374.peg.2257 or g.1374.peg.2073 or g.1374.peg.1860 or g.1374.peg.1870) and g.1374.peg.92 | -
Boundary reactions, cytoplasm, leaves the system: 5-deoxyribose; 5-Methylthio-D-ribose; Biotin; 5-Deoxyadenosine; L-homocysteine.
Boundary reactions, cytoplasm, both ways: 4,5-dihydroxy-2,3-pentanedione; Produced biomass; Peptidoglycan polymer (n-1 subunits); Reduced glutathione; Menaquinone 7; Menaquinone 8; Protoheme; Ubiquinone-8; Siroheme.
Boundary reactions, extracellular, both ways: 1,2-Diacyl-sn-glycerol (dioctadecanoyl, n-C18:0); 3-methyl-2-oxopentanoate; L-cysteate(1-); L-cystine; acetate; acetaldehyde; Adenosylcobalamin; L-alanine; L-alanyl-L-aspartate; L-alanyl-L-glutamine; L-alanyl-L-glutamate; L-alanylglycine; L-alanyl-L-histidine; L-alanyl-L-leucine; L-alanyl-L-threonine; AMP; L-arabinose; Arbutin; L-asparagine; L-aspartate(1-); Biotin; butyrate; butanesulfonate; calcium(2+); Cob(I)alamin; Cob(II)alamin; Cadmium; cellobiose; L-cysteinylglycine; Chloride; carbon dioxide; Co2+; chromate; Cu2+; L-cysteine; Deoxycytidine; ethanesulfonate; ethanol; Fe2+; Fe3+; Ferrichrome; Folate; Formate; D-Fructose; Fumarate; galactitol; D-Galacturonate; D-Glucosamine; glycolaldehyde; D-glucose; L-glutamine; L-glutamate(1-); Glycine; Glycyl-L-asparagine; Glycyl-L-aspartate; Glycerol; Gly-Cys; Glycyl-L-glutamine; Glycyl-L-glutamate; Glycylleucine; Glycyl-L-methionine; Glycylphenylalanine; Glycylproline; Glycyl-L-tyrosine; Oxidized glutathione; Reduced glutathione; Guanine; Hydrogen sulfide; hexanesulfonate; Hg2+; L-histidine; Hypoxanthine; L-isoleucine; Chicory inulin, 30 monosaccharide units (29 fru, 1 glc) on average; Isethionic acid; potassium; (R)-lactate; L-leucine; L-lysinium(1+); Maltose; Maltohexaose; maltotriose; D-Mannose; mannotriose (beta-1,4); Melibiose; methanol; D-Methionine; L-methionine; L-methionyl-L-alanine; L-methionine-R-sulfoxide; L-Methionine Sulfoxide; magnesium; Mn2+; D-Mannitol; 3-(n-Morpholino)Propanesulfonic Acid; Menaquinone 7; methanesulfonate; Sodium; Nicotinate; Ammonium; O2; Ornithine; Lead; pectins; L-phenylalanine; hydrogenphosphate; propionate; L-proline; Putrescine; Pyridoxamine; Pyridoxal; Pyridoxine; Ubiquinone-8; Reduced riboflavin; Riboflavin; Salicin; D-glucitol; L-serine; Siroheme; sulfate; Spermidine; starch, structure 1 (1,6-{7[1,4-Glc], 4[1,4-Glc]}); starch, structure 2 (1,6-{2[1,4-Glc], [1,4-Glc]}); Succinate; Sucrose; sulfoacetate; Taurine; Thiamin; L-threonine; Trehalose; L-tryptophan; L-tyrosine; uracil; L-valine; aldehydo-D-xylose; Zinc.